Folate biosynthesis in Bacteroides xylanisolvens
Subsystem of . (ModelSEED/MicrobiomeNotebooks), a genome-scale metabolic model of Bacteroides xylanisolvens. It holds 17 reactions and 20 genes.
The model file names no subsystems; reactions are grouped by the subsystem or pathway that their identifiers have in BiGG, VMH, KEGG or MetaCyc, so a group may be only a fragment of its pathway.

1. chorismate:L-glutamine aminotransferase, EC 2.6.1.85
   L-Glutamine + Chorismate <-> L-Glutamate + ADC  (cytosol)
   Genes: MCKEEP_18825 and MCKEEP_20080

2. 7,8-dihydropteroate:L-glutamate ligase (ADP-forming), EC 6.3.2.12, 6.3.2.17
   ATP + L-Glutamate + Dihydropteroate -> ADP + Phosphate + H+ + Dihydrofolate  (cytosol)
   Genes: MCKEEP_20645 and MCKEEP_20645

3. Tetrahydrofolate:L-glutamate gamma-ligase (ADP-forming), EC 6.3.2.17
   ATP + L-Glutamate + Tetrahydrofolate -> ADP + Phosphate + H+ + THF-L-glutamate  (cytosol)
   Genes: MCKEEP_20645

4. 4-amino-4-deoxychorismate pyruvate-lyase, EC 4.1.3.38
   ADC -> Pyruvate + H+ + ABEE  (cytosol)
   Genes: MCKEEP_15685 or MCKEEP_18820

5. 2-amino-4-hydroxy-6-hydroxymethyl-7,8-dihydropteridine-diphosphate:4-aminobenzoate 2-amino-4-hydroxydihydropteridine-6-methenyltransferase, EC 2.5.1.15
   ABEE + 2-Amino-4-hydroxy-6-hydroxymethyl-7-8-dihydropteridinediphosphate -> PPi + H+ + Dihydropteroate  (cytosol)
   Genes: MCKEEP_08550 or MCKEEP_05530 or MCKEEP_18890

6. 2-amino-4-hydroxy-6-hydroxymethyl-7,8-dihydropteridine:4-aminobenzoate 2-amino-4-hydroxydihydropteridine-6-methenyltransferase, EC 2.5.1.15
   ABEE + 6-hydroxymethyl dihydropterin <-> H2O + Dihydropteroate  (cytosol)
   Genes: MCKEEP_08550 or MCKEEP_05530 or MCKEEP_18890

7. GTP 8,9-hydrolase, EC 3.5.4.16
   H2O + GTP -> Formamidopyrimidine nucleoside triphosphate  (cytosol)
   Genes: MCKEEP_08965

8. formamidopyrimidine nucleoside triphosphate amidohydrolase, EC 3.5.4.16
   H2O + Formamidopyrimidine nucleoside triphosphate <-> Formate + H+ + 2,5-Diaminopyrimidine nucleoside triphosphate  (cytosol)
   Genes: MCKEEP_08965

9. 2,5-Diaminopyrimidine nucleoside triphosphate mutase, EC 3.5.4.16
   2,5-Diaminopyrimidine nucleoside triphosphate <-> 2,5-Diamino-6-(5'-triphosphoryl-3',4'-trihydroxy-2'-oxopentyl)- amino-4-oxopyrimidine  (cytosol)
   Genes: MCKEEP_08965

10. 2-Amino-4-hydroxy-6-(erythro-1,2,3-trihydroxypropyl) dihydropteridine triphosphate hydrolase, EC 3.5.4.16
   2,5-Diamino-6-(5'-triphosphoryl-3',4'-trihydroxy-2'-oxopentyl)- amino-4-oxopyrimidine -> H2O + 7,8-Dihydroneopterin 3'-triphosphate  (cytosol)
   Genes: MCKEEP_08965 or MCKEEP_18060

11. 2-Amino-4-hydroxy-6-(erythro-1,2,3-trihydroxypropyl) dihydropteridine triphosphate phosphohydrolase (alkaline optimum), EC 3.1.3.1
   3 H2O + 7,8-Dihydroneopterin 3'-triphosphate -> 3 Phosphate + 3 H+ + Dihydroneopterin  (cytosol)
   Genes: MCKEEP_01635 or MCKEEP_05035 or MCKEEP_09050 or MCKEEP_11270 or MCKEEP_13495 or MCKEEP_13495

12. 2-amino-4-hydroxy-6-(D-erythro-1,2,3-trihydroxypropyl)-7,8-dihydropteridine glycolaldehyde-lyase, EC 4.1.2.25
   Dihydroneopterin <-> Glycolaldehyde + 6-hydroxymethyl dihydropterin  (cytosol)
   Genes: MCKEEP_00030

13. ATP:2-amino-4-hydroxy-6-hydroxymethyl-7,8-dihydropteridine 6'-pyrophosphotransferase, EC 2.7.6.3
   ATP + 6-hydroxymethyl dihydropterin -> AMP + H+ + 2-Amino-4-hydroxy-6-hydroxymethyl-7-8-dihydropteridinediphosphate  (cytosol)
   Genes: MCKEEP_05530 or MCKEEP_18890

14. 7,8-dihydroneopterin 3'-triphosphate acetaldehyde-lyase (6-carboxy-5,6,7,8-tetrahydropterin and triphosphate-forming), EC 4.1.2.50
   H2O + 7,8-Dihydroneopterin 3'-triphosphate <-> H+ + Acetaldehyde + Triphosphate + 2-amino-4-oxo-3,4,5,6,7,8-hexahydropteridine-6-carboxylate  (cytosol)
   Genes: MCKEEP_11585

15. 6-carboxy-5,6,7,8-tetrahydropterin ammonia-lyase, EC 4.3.99.3
   H+ + 2-amino-4-oxo-3,4,5,6,7,8-hexahydropteridine-6-carboxylate -> NH3 + 2-amino-4-oxo-4,7-dihydro-3H-pyrrolo[2,3-d]pyrimidine-5-carboxylate  (cytosol)
   Genes: MCKEEP_11590

16. 7-carboxy-7-carbaguanine:ammonia ligase (ADP-forming), EC 6.3.4.20
   ATP + NH3 + 2-amino-4-oxo-4,7-dihydro-3H-pyrrolo[2,3-d]pyrimidine-5-carboxylate -> H2O + ADP + Phosphate + H+ + 7-Cyano-7-deazaguanine  (cytosol)
   Genes: MCKEEP_22060

17. 7-aminomethyl-7-carbaguanine:NADP+ oxidoreductase, EC 1.7.1.13
   2 NADP + Base Q <-> 2 NADPH + 3 H+ + 7-Cyano-7-deazaguanine  (cytosol)
   Genes: MCKEEP_22065

Genes: MCKEEP_08550, MCKEEP_05530, MCKEEP_18890, MCKEEP_00030, MCKEEP_08965, MCKEEP_18060, MCKEEP_01635, MCKEEP_05035, MCKEEP_09050, MCKEEP_11270, MCKEEP_13495, MCKEEP_15685, MCKEEP_18820, MCKEEP_18825, MCKEEP_20080, MCKEEP_20645, MCKEEP_22065, MCKEEP_22060, MCKEEP_11590, MCKEEP_11585